RNA polymerase - Legionella pneumophila Paris (serogroup 1)
KEGG pathway lpp03020
Organism: Legionella pneumophila Paris (serogroup 1) (Prokaryotes > Bacteria > other Gammaproteobacteria > Legionella)
Projected from a reference pathway through KEGG orthologs, so not all of it need apply to this organism.
Class: Genetic Information Processing > Transcription

Genes
  rpoB (lpp0387): RNA polymerase B-subunit [K03043; EC 2.7.7.6]
  rpoC (lpp0388): RNA polymerase beta' subunit [K03046; EC 2.7.7.6]
  rpoA (lpp0419): DNA-directed RNA polymerase alpha chain [K03040; EC 2.7.7.6]
  rpoZ (lpp1991): RNA polymerase omega subunit [K03060; EC 2.7.7.6]
